Phenylpropanoid biosynthesis in Escherichia coli 75
Subsystem of AGORA2 Escherichia coli 75, a genome-scale metabolic model of Escherichia coli 75, version 2.01. It holds 4 reactions and 2 genes.

1. Coniferyl aldehyde:NADP oxidoreductase (CALDHOR)
   Coniferaldehyde + Water + Nicotinamide adenine dinucleotide phosphate ⇌ Ferulate + 2 proton + Nicotinamide adenine dinucleotide phosphate - reduced  (cytosol)
   Genes: EC75_RS07350 or WP_001299679.1

2. Coniferyl aldehyde:NAD oxidoreductase (CALDOR)
   Coniferaldehyde + Water + Nicotinamide adenine dinucleotide ⇌ Ferulate + 2 proton + Nicotinamide adenine dinucleotide - reduced  (cytosol)
   Genes: EC75_RS07350 or WP_001299679.1

3. sinapoyl aldehyde:NADP oxidoreductase (SALDOR)
   Water + Nicotinamide adenine dinucleotide phosphate + Sinapaldehyde ⇌ 2 proton + Nicotinamide adenine dinucleotide phosphate - reduced + Sinapate  (cytosol)
   Genes: WP_001299679.1 or EC75_RS07350

4. sinapoyl aldehyde:NAD oxidoreductase (SPLALDOR)
   Water + Nicotinamide adenine dinucleotide + Sinapaldehyde ⇌ 2 proton + Nicotinamide adenine dinucleotide - reduced + Sinapate  (cytosol)
   Genes: WP_001299679.1 or EC75_RS07350